Pentose phosphate pathway in Brevibacillus brevis NBRC 100599 NBRC 100599 47
Subsystem of EMBL GEMs Brevibacillus brevis NBRC 100599 NBRC 100599 47, a genome-scale metabolic model of Brevibacillus brevis NBRC 100599 NBRC 100599 47. It holds 8 reactions and 7 genes.
The model file names no subsystems; reactions are grouped by the subsystem or pathway that their identifiers have in BiGG, VMH, KEGG or MetaCyc, so a group may be only a fragment of its pathway.

reaction | equation | compartment | EC | gene rule | PMID
Glucose 6-phosphate dehydrogenase | D-Glucose 6-phosphate + NADP+ <=> 6-phospho-D-glucono-1,5-lactone + H+ + NADPH | cytosol | 1.1.1.49 | WP_015892022.1 | -
Glucose 6 phosphate isomerase | D-Glucose 6-phosphate <=> Beta D glucose 6 phosphate | cytosol | 5.3.1.9 | WP_012684626.1 | -
Phosphogluconate dehydrogenase | 6-Phospho-D-gluconate + NADP+ => CO2 + NADPH + D-Ribulose 5-phosphate | cytosol | 1.1.1.44 | WP_015891030.1 | -
Ribulose 5-phosphate 3-epimerase | D-Ribulose 5-phosphate <=> D-Xylulose 5-phosphate | cytosol | 5.1.3.1 | WP_015891988.1 | -
Transketolase | Alpha-D-Ribose 5-phosphate + D-Xylulose 5-phosphate <=> Glyceraldehyde 3-phosphate + Sedoheptulose 7-phosphate | cytosol | 2.2.1.1 | WP_015892539.1 | -
Transaldolase | Glyceraldehyde 3-phosphate + Sedoheptulose 7-phosphate <=> D-Erythrose 4-phosphate + D-Fructose 6-phosphate | cytosol | 2.2.1.2 | fsa | -
Transketolase | D-Erythrose 4-phosphate + D-Xylulose 5-phosphate <=> D-Fructose 6-phosphate + Glyceraldehyde 3-phosphate | cytosol | 2.2.1.1 | WP_015892539.1 | -
Ribose-5-phosphate isomerase | Alpha-D-Ribose 5-phosphate <=> D-Ribulose 5-phosphate | cytosol | 5.3.1.6 | rpiB | -

Genes: WP_015892022.1, WP_012684626.1, WP_015891030.1, WP_015891988.1, rpiB, fsa, WP_015892539.1